One subsystem of C_acetobutylicum (DriesClose/Validation-PaRMMoSaHN), a genome-scale metabolic model of an organism or community that the file does not name: 4 reactions and 1 gene.

reaction | equation | compartment | EC | gene rule | PMID
Propanoate:CoA ligase (AMP-forming) | ATP + CoA + Propionate -> PPi + H+ + AMP + Propionyl-CoA | cytosol | 6.2.1.17 | - | -
ATP:propanoate adenylyltransferase | ATP + Propionate -> PPi + Propionyladenylate | cytosol | 6.2.1.17 | - | -
Propionyladenylate:CoA propionyltransferase | CoA + Propionyladenylate -> H+ + AMP + Propionyl-CoA | cytosol | 6.2.1.17 | - | -
3-Hydroxypropionyl-CoA hydro-lyase | 3-Hydroxypropanoyl-CoA <-> H2O + Acrylyl-CoA | cytosol | 4.2.1.116 | BCPNCO_13905 | -

Subsystem: acrylate degradation II